One subsystem of K. phaffi model iMT1026 Near - zero (bcoltman/Kphaffii_NearZero), a genome-scale metabolic model of Komagataella phaffii GS115: 39 reactions.

- D-Glucose [cytosol] <-> D-Glucose [endoplasmic Reticulum]. Glucose transport into ER, no gene assigned.
- (alpha-D-Mannosyl)4-beta-D-mannosyl-diacetylchitobiosyldiphosphodolichol [cytosol] <-> (alpha-D-Mannosyl)4-beta-D-mannosyl-diacetylchitobiosyldiphosphodolichol [endoplasmic Reticulum]. (GlcNAc)2(Man)5(PP-Dol)1 Transport, ER, no gene assigned.
- D-Mannose [endoplasmic Reticulum] -> D-Mannose [cytosol]. mannose efflux from endoplasmic reticulum, no gene assigned.
- sphingosine 1-phosphate [cytosol] <-> sphingosine 1-phosphate [endoplasmic Reticulum]. Sphingosine transport, ER, no gene assigned.
- NADH [cytosol] <-> NADH [endoplasmic Reticulum]. NADH transport into ER, no gene assigned.
- NAD+ [cytosol] <-> NAD+ [endoplasmic Reticulum]. NAD transport into ER, no gene assigned.
- NADPH [cytosol] <-> NADPH [endoplasmic Reticulum]. NADPH transport into ER, no gene assigned.
- NADP [cytosol] <-> NADP [endoplasmic Reticulum]. NADP transport into ER, no gene assigned.
- D-glucosaminylphosphatidylinositol [cytosol] -> D-glucosaminylphosphatidylinositol [endoplasmic Reticulum]. D-glucosaminylphosphatidylinositol flipping to ER, no gene assigned.
- 1,2-Diacylglycerol, yeast-specific [cytosol] <-> 1,2-Diacylglycerol, yeast-specific [endoplasmic Reticulum]. Diacylglycerol transport into ER, no gene assigned.
- phosphatidylethanolamine, yeast-specific [cytosol] <-> phosphatidylethanolamine, yeast-specific [endoplasmic Reticulum]. Phosphatidylethanolamine transport into ER, no gene assigned.
- Phosphatidate, yeast-specific [cytosol] <-> Phosphatidate, yeast-specific [endoplasmic Reticulum]. Phosphatidate transport into ER, no gene assigned.
- Dolichol [cytosol] <-> Dolichol [endoplasmic Reticulum]. Dolichol transport, ER, no gene assigned.
- H+ [cytosol] + Dolichyl phosphate [cytosol] <-> Dolichyl phosphate [endoplasmic Reticulum] + H+ [endoplasmic Reticulum]. dolichol phosphate endoplasmic reticular transport via proton symport, no gene assigned.
- Mannan [cytosol] <-> Mannan [endoplasmic Reticulum]. mannan endoplasmic reticulum transport via diffusion, no gene assigned.
- Phytosphingosine 1-phosphate [cytosol] -> Phytosphingosine 1-phosphate [endoplasmic Reticulum]. Pytosphingosine 1-phosphate transport into ER, no gene assigned.
- Sphinganine 1-phosphate [cytosol] -> Sphinganine 1-phosphate [endoplasmic Reticulum]. sph1p transport, no gene assigned.
- Ergosterol [endoplasmic Reticulum] <-> Ergosterol [cytosol]. Ergosterol transport, ER, no gene assigned.
- Ergosta-5,7,22,24,(28)-tetraen-3beta-ol [cytosol] <-> Ergosta-5,7,22,24,(28)-tetraen-3beta-ol [endoplasmic Reticulum]. Ergosta-5,6,22,24,(28)-tetraen-3beta-ol endoplamic reticular transport, no gene assigned.
- H2O [cytosol] <-> H2O [endoplasmic Reticulum]. H2O endoplasmic reticulum transport, no gene assigned.
- Oxygen [cytosol] <-> Oxygen [endoplasmic Reticulum]. O2  transport, endoplasmic reticulum, no gene assigned.
- (S)-2,3-Epoxysqualene [endoplasmic Reticulum] <-> (S)-2,3-Epoxysqualene [cytosol]. Squalene-2,3-epoxide endoplamic reticular transport, no gene assigned.
- Squalene [cytosol] <-> Squalene [endoplasmic Reticulum]. squalene endoplamic reticular transport, no gene assigned.
- CoA [endoplasmic Reticulum] <-> CoA [cytosol]. COA transporter, endoplasmic reticulum, no gene assigned.
- Palmitoyl-CoA [cytosol] <-> Palmitoyl-CoA [endoplasmic Reticulum]. Palmitoyl-CoA transport, no gene assigned.
- Acetate [endoplasmic Reticulum] <-> Acetate [cytosol]. Acetate transport into ER, no gene assigned.
- Phosphate [endoplasmic Reticulum] + H+ [endoplasmic Reticulum] <-> H+ [cytosol] + Phosphate [cytosol]. phosphate ER transport via symport, no gene assigned.
- ATP [cytosol] <-> ATP [endoplasmic Reticulum]. ATP transport into ER via diffusion, no gene assigned.
- ADP [cytosol] <-> ADP [endoplasmic Reticulum]. ADP transport into ER via diffusion, no gene assigned.
- phosphatidyl-1D-myo-inositol, yeast-specific [endoplasmic Reticulum] <-> phosphatidyl-1D-myo-inositol, yeast-specific [cytosol]. Phosphatidylinositol transport into ER, no gene assigned.
- CDP [endoplasmic Reticulum] <-> CDP [cytosol]. CDP tranport into peroxisomes via diffusion, no gene assigned.
- UDP-glucose [cytosol] <-> UDP-glucose [endoplasmic Reticulum]. UDP-D-glucose transport to ER, no gene assigned.
- CTP [cytosol] <-> CTP [endoplasmic Reticulum]. CTP transport into ER via diffusion, no gene assigned.
- ATP [cytosol] + ADP [endoplasmic Reticulum] <-> ADP [cytosol] + ATP [endoplasmic Reticulum]. ADP-ATP ER transport, no gene assigned.
- GDP-D-mannose [cytosol] <-> GDP-D-mannose [endoplasmic Reticulum]. GDP-D-Mannose transport into ER, no gene assigned.
- H2O2 [endoplasmic Reticulum] <-> H2O2 [cytosol]. h2o2 transport (diffusion), no gene assigned.
- L-Cystine [endoplasmic Reticulum] <-> L-Cystine [cytosol]. L-Cystine ER transport, no gene assigned.
- UMP [endoplasmic Reticulum] -> UMP [cytosol]. UMP transport, no gene assigned.
- H+ [cytosol] <-> H+ [endoplasmic Reticulum]. H+ transport to ER, no gene assigned.

Subsystem: Transport, ER